Pathway: Riboflavin metabolism - Haemophilus influenzae PittEE (nontypeable)
KEGG pathway hip00740
Organism: Haemophilus influenzae PittEE (nontypeable) (Prokaryotes > Bacteria > other Gammaproteobacteria > Haemophilus)
Derived from the reference map by orthology, which does not show that the pathway is active here.
Class: Metabolism > Metabolism of cofactors and vitamins

Riboflavin biosynthesis, plants and bacteria, GTP => riboflavin/FMN/FAD (module M00125, partly present)
1. GTP => 2,5-Diamino-6-(5-phospho-D-ribosylamino)pyrimidin-4(3H)-one. GTP + 4 H2O <=> Formate + 2,5-Diamino-6-(5-phospho-D-ribosylamino)pyrimidin-4(3H)-one + 2 Orthophosphate (R00425, EC 3.5.4.25). Catalysed by GTP cyclohydrolase II: CGSHiEE_02170.
2. 2,5-Diamino-6-(5-phospho-D-ribosylamino)pyrimidin-4(3H)-one => 5-Amino-6-(5'-phosphoribosylamino)uracil. 2,5-Diamino-6-(5-phospho-D-ribosylamino)pyrimidin-4(3H)-one + H2O <=> 5-Amino-6-(5'-phosphoribosylamino)uracil + Ammonia (R03459, EC 3.5.4.26). Catalysed by diaminohydroxyphosphoribosylaminopyrimidine deaminase / 5-amino-6-(5-phosphoribosylamino)uracil reductase: CGSHiEE_07245.
3. 5-Amino-6-(5'-phosphoribosylamino)uracil => 5-Amino-6-(5'-phospho-D-ribitylamino)uracil. 5-Amino-6-(5'-phospho-D-ribitylamino)uracil + NADP+ <=> 5-Amino-6-(5'-phosphoribosylamino)uracil + NADPH + H+ (R03458, EC 1.1.1.193). Catalysed by diaminohydroxyphosphoribosylaminopyrimidine deaminase / 5-amino-6-(5-phosphoribosylamino)uracil reductase: CGSHiEE_07245.
4. 5-Amino-6-(5'-phospho-D-ribitylamino)uracil => 5-Amino-6-(1-D-ribitylamino)uracil. Reaction R07280. No gene is listed for this step.
5. New starting compound: D-Ribulose 5-phosphate => L-3,4-Dihydroxybutan-2-one 4-phosphate. D-Ribulose 5-phosphate <=> L-3,4-Dihydroxybutan-2-one 4-phosphate + Formate (R07281, EC 4.1.99.12). Catalysed by 3,4-dihydroxy 2-butanone 4-phosphate synthase: ribB (CGSHiEE_08270).
6. 5-Amino-6-(1-D-ribitylamino)uracil + L-3,4-Dihydroxybutan-2-one 4-phosphate => 6,7-Dimethyl-8-(D-ribityl)lumazine. 5-Amino-6-(1-D-ribitylamino)uracil + L-3,4-Dihydroxybutan-2-one 4-phosphate <=> 6,7-Dimethyl-8-(D-ribityl)lumazine + 2 H2O + Orthophosphate (R04457, EC 2.5.1.78). Catalysed by 6,7-dimethyl-8-ribityllumazine synthase: ribH (CGSHiEE_05160).
7. 6,7-Dimethyl-8-(D-ribityl)lumazine => Riboflavin. 2 6,7-Dimethyl-8-(D-ribityl)lumazine <=> Riboflavin + 5-Amino-6-(1-D-ribitylamino)uracil (R00066, EC 2.5.1.9). Catalysed by riboflavin synthase: CGSHiEE_05720.
8. Riboflavin => FMN. ATP + Riboflavin <=> ADP + FMN (R00549, EC 2.7.1.26). Catalysed by riboflavin kinase / FMN adenylyltransferase: CGSHiEE_07145.
9. FMN => FAD. ATP + FMN <=> Diphosphate + FAD (R00161, EC 2.7.7.2). Catalysed by riboflavin kinase / FMN adenylyltransferase: CGSHiEE_07145.

Further reactions
FMN => Riboflavin. FMN + H2O <=> Riboflavin + Orthophosphate (R00548, EC 3.1.3.2). Catalysed by acid phosphatase (class B): CGSHiEE_00520.
Dimethylallyl diphosphate => Dimethylallyl phosphate. Dimethylallyl diphosphate + H2O <=> Dimethylallyl phosphate + Orthophosphate (R12896, EC 3.6.1.-). Catalysed by ADP-ribose diphosphatase: CGSHiEE_01005.
Prenol => Dimethylallyl phosphate. Prenol + ATP <=> Dimethylallyl phosphate + ADP (R12897, EC 2.7.1.-). Catalysed by hydroxyethylthiazole kinase: CGSHiEE_00920.
